L-homoserine biosynthesis in Phytophthora infestans
Subsystem of 16bestgem Phytophthora infestans, a genome-scale metabolic model of Phytophthora infestans. It holds 3 reactions and 8 genes.

1. L-Aspartate-4-semialdehyde:NADP+ oxidoreductase (phosphorylating)
   L-aspartate 4-semialdehyde + phosphate + NADP+ ⇌ L-aspartyl-4-phosphate + NADPH + H+  (cytosol)
   Genes: PITG_02854T0

2. ATP:L-aspartate 4-phosphotransferase
   L-aspartate + ATP → L-aspartyl-4-phosphate + ADP  (cytosol)
   Genes: (PITG_00495T0) or (PITG_12514T0) or (PITG_13429T0) or (PITG_13924T0) or (PITG_02182T0 and PITG_11615T0)

3. L-Homoserine:NAD+ oxidoreductase
   L-aspartate 4-semialdehyde + NAD(P)H + H+ → L-homoserine + NAD(P)+  (cytosol)
   Genes: (PITG_02182T0 and PITG_11615T0) or (PITG_12514T0) or (PITG_13165T0) or (PITG_13924T0)